Transport [c, erm] in Saccharomyces cerevisiae S288C
Subsystem of The Consensus Genome-Scale Metabolic Model of Yeast (hongzhonglu/digital_cell_course), a genome-scale metabolic model of Saccharomyces cerevisiae S288C. It holds 72 reactions and 3 genes.

reaction | equation | compartment | EC | gene rule | PMID
r_3508: laurate transport, cytoplasm-ER membrane | laurate [cytoplasm] ⇌ laurate [endoplasmic reticulum membrane] | several | - | - | -
r_3509: myristate transport, cytoplasm-ER membrane | myristate [cytoplasm] ⇌ myristate [endoplasmic reticulum membrane] | several | - | - | -
r_3510: palmitate transport, cytoplasm-ER membrane | palmitate [cytoplasm] ⇌ palmitate [endoplasmic reticulum membrane] | several | - | - | -
r_3511: palmitoleate transport, cytoplasm-ER membrane | palmitoleate [cytoplasm] ⇌ palmitoleate [endoplasmic reticulum membrane] | several | - | - | -
r_3512: stearate transport, cytoplasm-ER membrane | stearate [cytoplasm] ⇌ stearate [endoplasmic reticulum membrane] | several | - | - | -
r_3513: oleate transport, cytoplasm-ER membrane | oleate [cytoplasm] ⇌ oleate [endoplasmic reticulum membrane] | several | - | - | -
r_3514: malonyl-CoA transport, cytoplasm-ER membrane | malonyl-CoA [cytoplasm] ⇌ malonyl-CoA [endoplasmic reticulum membrane] | several | - | - | -
r_3515: lauroyl-CoA transport, cytoplasm-ER membrane | lauroyl-CoA [cytoplasm] ⇌ lauroyl-CoA [endoplasmic reticulum membrane] | several | - | - | -
r_3516: myristoyl-CoA transport, cytoplasm-ER membrane | myristoyl-CoA [cytoplasm] ⇌ myristoyl-CoA [endoplasmic reticulum membrane] | several | - | - | -
r_3517: palmitoyl-CoA transport, cytoplasm-ER membrane | palmitoyl-CoA [cytoplasm] ⇌ palmitoyl-CoA [endoplasmic reticulum membrane] | several | - | - | -
r_3518: palmitoleoyl-CoA transport, cytoplasm-ER membrane | palmitoleoyl-CoA(4-) [cytoplasm] ⇌ palmitoleoyl-CoA(4-) [endoplasmic reticulum membrane] | several | - | - | -
r_3519: stearoyl-CoA transport, cytoplasm-ER membrane | stearoyl-CoA [cytoplasm] ⇌ stearoyl-CoA [endoplasmic reticulum membrane] | several | - | - | -
r_3520: oleoyl-CoA transport, cytoplasm-ER membrane | oleoyl-CoA [cytoplasm] ⇌ oleoyl-CoA [endoplasmic reticulum membrane] | several | - | - | -
r_3521: icosanoyl-CoA transport, cytoplasm-ER membrane | icosanoyl-CoA [cytoplasm] ⇌ icosanoyl-CoA [endoplasmic reticulum membrane] | several | - | - | -
r_3522: docosanoyl-CoA transport, cytoplasm-ER membrane | docosanoyl-CoA [cytoplasm] ⇌ docosanoyl-CoA [endoplasmic reticulum membrane] | several | - | - | -
r_3523: tetracosanoyl-CoA transport, cytoplasm-ER membrane | tetracosanoyl-CoA [cytoplasm] ⇌ tetracosanoyl-CoA [endoplasmic reticulum membrane] | several | - | - | -
r_3524: hexacosanoyl-CoA transport, cytoplasm-ER membrane | hexacosanoyl-CoA [cytoplasm] ⇌ hexacosanoyl-CoA [endoplasmic reticulum membrane] | several | - | - | -
r_3525: H+ transport, cytoplasm-ER membrane | H+ [cytoplasm] ⇌ H+ [endoplasmic reticulum membrane] | several | - | - | -
r_3526: H2O transport, cytoplasm-ER membrane | H2O [cytoplasm] ⇌ H2O [endoplasmic reticulum membrane] | several | - | AQY2 or AQY1 | -
r_3527: CO2 transport, cytoplasm-ER membrane | CO2 [cytoplasm] ⇌ CO2 [endoplasmic reticulum membrane] | several | - | - | -
r_3528: coenzyme A transport, cytoplasm-ER membrane | CoA [cytoplasm] ⇌ CoA [endoplasmic reticulum membrane] | several | - | - | -
r_3529: NADPH transport, cytoplasm-ER membrane | NADPH [cytoplasm] ⇌ NADPH [endoplasmic reticulum membrane] | several | - | - | -
r_3530: NADP(+) transport, cytoplasm-ER membrane | NADP(+) [cytoplasm] ⇌ NADP(+) [endoplasmic reticulum membrane] | several | - | - | -
r_3531: O2 transport, cytoplasm-ER membrane | oxygen [cytoplasm] ⇌ oxygen [endoplasmic reticulum membrane] | several | - | - | -
r_3532: NADH transport, cytoplasm-ER membrane | NADH [cytoplasm] ⇌ NADH [endoplasmic reticulum membrane] | several | - | - | -
r_3533: NAD transport, cytoplasm-ER membrane | NAD [cytoplasm] ⇌ NAD [endoplasmic reticulum membrane] | several | - | - | -
r_3534: glycerol 3-phosphate transport, cytoplasm-ER membrane | glycerol 3-phosphate [cytoplasm] ⇌ glycerol 3-phosphate [endoplasmic reticulum membrane] | several | - | - | -
r_3535: dihydroxyacetone phosphate transport, cytoplasm-ER membrane | dihydroxyacetone phosphate [cytoplasm] ⇌ dihydroxyacetone phosphate [endoplasmic reticulum membrane] | several | - | - | -
r_3536: diphosphate transport, cytoplasm-ER membrane | diphosphate [cytoplasm] ⇌ diphosphate [endoplasmic reticulum membrane] | several | - | - | -
r_3537: phosphate transport, cytoplasm-ER membrane | phosphate [cytoplasm] ⇌ phosphate [endoplasmic reticulum membrane] | several | - | - | -
r_3538: CTP transport, cytoplasm-ER membrane | CTP [cytoplasm] ⇌ CTP [endoplasmic reticulum membrane] | several | - | - | -
r_3539: CDP transport, cytoplasm-ER membrane | CDP [cytoplasm] ⇌ CDP [endoplasmic reticulum membrane] | several | - | - | -
r_3540: CMP transport, cytoplasm-ER membrane | CMP [cytoplasm] ⇌ CMP [endoplasmic reticulum membrane] | several | - | - | -
r_3541: CDP-ethanolamine transport, cytoplasm-ER membrane | CDP-ethanolamine [cytoplasm] ⇌ CDP-ethanolamine [endoplasmic reticulum membrane] | several | - | - | -
r_3542: CDP-choline transport, cytoplasm-ER membrane | CDP-choline [cytoplasm] ⇌ CDP-choline [endoplasmic reticulum membrane] | several | - | - | -
r_3543: ATP transport, cytoplasm-ER membrane | ATP [cytoplasm] ⇌ ATP [endoplasmic reticulum membrane] | several | - | - | -
r_3544: AMP transport, cytoplasm-ER membrane | AMP [cytoplasm] ⇌ AMP [endoplasmic reticulum membrane] | several | - | - | -
r_3545: L-serine transport, cytoplasm-ER membrane | L-serine [cytoplasm] ⇌ L-serine [endoplasmic reticulum membrane] | several | - | GAP1 | -
r_3546: myo-inositol transport, cytoplasm-ER membrane | myo-inositol [cytoplasm] ⇌ myo-inositol [endoplasmic reticulum membrane] | several | - | - | -
r_3547: S-adenosyl-L-methionine transport, cytoplasm-ER membrane | S-adenosyl-L-methionine [cytoplasm] ⇌ S-adenosyl-L-methionine [endoplasmic reticulum membrane] | several | - | - | -
r_3548: S-adenosyl-L-homocysteine transport, cytoplasm-ER membrane | S-adenosyl-L-homocysteine [cytoplasm] ⇌ S-adenosyl-L-homocysteine [endoplasmic reticulum membrane] | several | - | - | -
r_3549: episterol transport, cytoplasm-ER membrane | episterol [cytoplasm] ⇌ episterol [endoplasmic reticulum membrane] | several | - | - | -
r_3550: fecosterol transport, cytoplasm-ER membrane | fecosterol [cytoplasm] ⇌ fecosterol [endoplasmic reticulum membrane] | several | - | - | -
r_3551: lanosterol transport, cytoplasm-ER membrane | lanosterol [cytoplasm] ⇌ lanosterol [endoplasmic reticulum membrane] | several | - | - | -
r_3552: ergosterol transport, cytoplasm-ER membrane | ergosterol [cytoplasm] ⇌ ergosterol [endoplasmic reticulum membrane] | several | - | - | -
r_3553: zymosterol transport, cytoplasm-ER membrane | zymosterol [cytoplasm] ⇌ zymosterol [endoplasmic reticulum membrane] | several | - | - | -
r_3554: diglyceride (1-16:0, 2-16:1) transport, cytoplasm-ER membrane | diglyceride (1-16:0, 2-16:1) [cytoplasm] ⇌ diglyceride (1-16:0, 2-16:1) [endoplasmic reticulum membrane] | several | - | - | -
r_3555: diglyceride (1-16:1, 2-16:1) transport, cytoplasm-ER membrane | diglyceride (1-16:1, 2-16:1) [cytoplasm] ⇌ diglyceride (1-16:1, 2-16:1) [endoplasmic reticulum membrane] | several | - | - | -
r_3556: diglyceride (1-18:0, 2-16:1) transport, cytoplasm-ER membrane | diglyceride (1-18:0, 2-16:1) [cytoplasm] ⇌ diglyceride (1-18:0, 2-16:1) [endoplasmic reticulum membrane] | several | - | - | -
r_3557: diglyceride (1-18:1, 2-16:1) transport, cytoplasm-ER membrane | diglyceride (1-18:1, 2-16:1) [cytoplasm] ⇌ diglyceride (1-18:1, 2-16:1) [endoplasmic reticulum membrane] | several | - | - | -
r_3558: diglyceride (1-16:0, 2-18:1) transport, cytoplasm-ER membrane | diglyceride (1-16:0, 2-18:1) [cytoplasm] ⇌ diglyceride (1-16:0, 2-18:1) [endoplasmic reticulum membrane] | several | - | - | -
r_3559: diglyceride (1-16:1, 2-18:1) transport, cytoplasm-ER membrane | diglyceride (1-16:1, 2-18:1) [cytoplasm] ⇌ diglyceride (1-16:1, 2-18:1) [endoplasmic reticulum membrane] | several | - | - | -
r_3560: diglyceride (1-18:0, 2-18:1) transport, cytoplasm-ER membrane | diglyceride (1-18:0, 2-18:1) [cytoplasm] ⇌ diglyceride (1-18:0, 2-18:1) [endoplasmic reticulum membrane] | several | - | - | -
r_3561: diglyceride (1-18:1, 2-18:1) transport, cytoplasm-ER membrane | diglyceride (1-18:1, 2-18:1) [cytoplasm] ⇌ diglyceride (1-18:1, 2-18:1) [endoplasmic reticulum membrane] | several | - | - | -
r_3562: 1-phosphatidyl-1D-myo-inositol (1-16:0, 2-16:1) transport, cytoplasm-ER membrane | 1-phosphatidyl-1D-myo-inositol (1-16:0, 2-16:1) [cytoplasm] ⇌ 1-phosphatidyl-1D-myo-inositol (1-16:0, 2-16:1) [endoplasmic reticulum membrane] | several | - | - | -
r_3563: 1-phosphatidyl-1D-myo-inositol (1-16:1, 2-16:1) transport, cytoplasm-ER membrane | 1-phosphatidyl-1D-myo-inositol (1-16:1, 2-16:1) [cytoplasm] ⇌ 1-phosphatidyl-1D-myo-inositol (1-16:1, 2-16:1) [endoplasmic reticulum membrane] | several | - | - | -
r_3564: 1-phosphatidyl-1D-myo-inositol (1-18:0, 2-16:1) transport, cytoplasm-ER membrane | 1-phosphatidyl-1D-myo-inositol (1-18:0, 2-16:1) [cytoplasm] ⇌ 1-phosphatidyl-1D-myo-inositol (1-18:0, 2-16:1) [endoplasmic reticulum membrane] | several | - | - | -
r_3565: 1-phosphatidyl-1D-myo-inositol (1-18:1, 2-16:1) transport, cytoplasm-ER membrane | 1-phosphatidyl-1D-myo-inositol (1-18:1, 2-16:1) [cytoplasm] ⇌ 1-phosphatidyl-1D-myo-inositol (1-18:1, 2-16:1) [endoplasmic reticulum membrane] | several | - | - | -
r_3566: 1-phosphatidyl-1D-myo-inositol (1-16:0, 2-18:1) transport, cytoplasm-ER membrane | 1-phosphatidyl-1D-myo-inositol (1-16:0, 2-18:1) [cytoplasm] ⇌ 1-phosphatidyl-1D-myo-inositol (1-16:0, 2-18:1) [endoplasmic reticulum membrane] | several | - | - | -
r_3567: 1-phosphatidyl-1D-myo-inositol (1-16:1, 2-18:1) transport, cytoplasm-ER membrane | 1-phosphatidyl-1D-myo-inositol (1-16:1, 2-18:1) [cytoplasm] ⇌ 1-phosphatidyl-1D-myo-inositol (1-16:1, 2-18:1) [endoplasmic reticulum membrane] | several | - | - | -
r_3568: 1-phosphatidyl-1D-myo-inositol (1-18:0, 2-18:1) transport, cytoplasm-ER membrane | 1-phosphatidyl-1D-myo-inositol (1-18:0, 2-18:1) [cytoplasm] ⇌ 1-phosphatidyl-1D-myo-inositol (1-18:0, 2-18:1) [endoplasmic reticulum membrane] | several | - | - | -
r_3569: 1-phosphatidyl-1D-myo-inositol (1-18:1, 2-18:1) transport, cytoplasm-ER membrane | 1-phosphatidyl-1D-myo-inositol (1-18:1, 2-18:1) [cytoplasm] ⇌ 1-phosphatidyl-1D-myo-inositol (1-18:1, 2-18:1) [endoplasmic reticulum membrane] | several | - | - | -
r_3570: sn-glycero-3-phosphocholine transport, ER membrane-cytoplasm | sn-glycero-3-phosphocholine [endoplasmic reticulum membrane] ⇌ sn-glycero-3-phosphocholine [cytoplasm] | several | - | - | -
r_3973: ergosterol ester transport, ER membrane-cytoplasm | ergosterol ester backbone [endoplasmic reticulum membrane] ⇌ ergosterol ester backbone [cytoplasm] | several | - | - | -
r_3987: phosphatidyl-L-serine transport, ER membrane-cytoplasm | phosphatidyl-L-serine backbone [endoplasmic reticulum membrane] ⇌ phosphatidyl-L-serine backbone [cytoplasm] | several | - | - | -
r_3996: phosphatidylcholine transport, ER membrane-cytoplasm | phosphatidylcholine backbone [endoplasmic reticulum membrane] ⇌ phosphatidylcholine backbone [cytoplasm] | several | - | - | -
r_4005: phosphatidylethanolamine transport, ER membrane-cytoplasm | phosphatidylethanolamine backbone [endoplasmic reticulum membrane] ⇌ phosphatidylethanolamine backbone [cytoplasm] | several | - | - | -
r_4038: triglyceride transport, ER membrane-cytoplasm | triglyceride backbone [endoplasmic reticulum membrane] ⇌ triglyceride backbone [cytoplasm] | several | - | - | -
r_4057: phosphatidate transport | phosphatidate backbone [endoplasmic reticulum membrane] → phosphatidate backbone [cytoplasm] | several | - | - | -
r_4058: diglyceride transport | diglyceride backbone [endoplasmic reticulum membrane] → diglyceride backbone [cytoplasm] | several | - | - | -
r_4059: sn-2-acyl-1-lysophosphatidylinositol transport | sn-2-acyl-1-lysophosphatidylinositol backbone [endoplasmic reticulum membrane] → sn-2-acyl-1-lysophosphatidylinositol backbone [cytoplasm] | several | - | - | -
r_4624: ATP transport | ATP [cytoplasm] + ADP [endoplasmic reticulum membrane] ⇌ ADP [cytoplasm] + ATP [endoplasmic reticulum membrane] | several | 2.7.4.6 | - | -

Genes: AQY2, AQY1, GAP1